One subsystem of blankName (saracardoso/Metabolic_Models), a genome-scale metabolic model of Homo sapiens: 47 reactions and 53 genes.

1. MAR04111, EC 1.1.1.42
   H+ + oxalosuccinate => AKG + CO2  (cytosol)
   Genes: IDH1 or IDH2
   Evidence: PMID 16489927, 9866202

2. MAR04112, EC 1.1.1.42
   H+ + oxalosuccinate => AKG + CO2  (mitochondria)
   Genes: IDH1 or IDH2
   Evidence: PMID 16489927, 9866202

3. MAR04209, EC 1.2.4.2
   AKG + H+ + thiamin-PP => 3-carboxy-1-hydroxypropyl-ThPP + CO2  (mitochondria)
   Genes: OGDH or DHTKD1 or OGDHL
   Evidence: PMID 10676873, 3207422 Closed in the default model.

4. MAR06413, EC 1.2.4.2
   3-carboxy-1-hydroxypropyl-ThPP + lipoamide => S-succinyldihydrolipoamide + thiamin-PP  (mitochondria)
   Genes: OGDH or DHTKD1 or OGDHL
   Evidence: PMID 10676873 Closed in the default model.

5. MAR06414, EC 2.3.1.61
   CoA + S-succinyldihydrolipoamide <=> dihydrolipoamide + succinyl-CoA  (mitochondria)
   Genes: DLST
   Evidence: PMID 8076640, 9620315

6. MAR03787, EC 2.8.3.5
   acetoacetate + succinyl-CoA => acetoacetyl-CoA + succinate  (mitochondria)
   Genes: OXCT1 or OXCT2
   Evidence: PMID 8751852 Closed in the default model.

7. MAR04147, EC 6.2.1.4
   CoA + GTP + succinate <=> GDP + Pi + succinyl-CoA  (mitochondria)
   Genes: (SUCLG1 and SUCLG2) or (SUCLA2 and SUCLG1)
   Evidence: PMID 2943604, 3422742, 3956747, 9765291

8. MAR04152, EC 6.2.1.5
   ADP + Pi + succinyl-CoA <=> ATP + CoA + succinate  (mitochondria)
   Genes: (SUCLG1 and SUCLG2) or (SUCLA2 and SUCLG1)
   Evidence: PMID 2943604, 3956747, 9765291

9. MAR04652, EC 1.3.5.1
   fumarate + ubiquinol <=> succinate + ubiquinone  (mitochondria)
   Genes: SDHA and SDHB and SDHC and SDHD
   Evidence: PMID 2843227

10. MAR08743, EC 1.3.5.1
   FADH2 + fumarate <=> FAD + succinate  (mitochondria)
   Genes: SDHA and SDHB and SDHC and SDHD

11. MAR05297, EC 1.2.4.2
   AKG + CoA + NAD+ => CO2 + NADH + succinyl-CoA  (mitochondria)
   Genes: DLD and OGDH and DLST
   Evidence: PMID 18004749, 18206986, 3207422

12. MAR06411, EC 1.2.4.2
   AKG + H+ + lipoamide => CO2 + S-succinyldihydrolipoamide  (mitochondria)
   Genes: OGDH or DHTKD1 or OGDHL
   Evidence: PMID 10676873

13. MAR04113, EC 1.1.1.42
   H+ + oxalosuccinate => AKG + CO2  (peroxisome)
   Genes: IDH1 or IDH2
   Evidence: PMID 16489927, 9866202

14. MAR04149, EC 2.3.3.8
   ATP + citrate + CoA => acetyl-CoA + ADP + OAA + Pi  (cytosol)
   Genes: ACLY
   Evidence: PMID 1371749, 7417478

15. MAR04139, EC 1.1.1.37
   H+ + NADH + OAA => malate + NAD+  (cytosol)
   Genes: MDH1 or MDH1B
   Evidence: PMID 6625603, 7305925 Closed in the default model.

16. MAR04408, EC 4.2.1.2
   fumarate + H2O <=> malate  (cytosol)
   Genes: FH
   Evidence: PMID 7287666

17. MAR04410, EC 4.2.1.2
   fumarate + H2O <=> malate  (mitochondria)
   Genes: FH
   Evidence: PMID 7287666

18. MAR04141, EC 1.1.1.37
   H+ + NADH + OAA <=> malate + NAD+  (mitochondria)
   Genes: MDH2
   Evidence: PMID 6625603, 7305925

19. MAR04454, EC 4.2.1.3
   citrate <=> isocitrate  (cytosol)
   Genes: ACO1 or IREB2
   Evidence: PMID 15263083, 16511074

20. MAR00710, EC 1.1.1.42
   isocitrate + NADP+ => AKG + CO2 + NADPH  (cytosol)
   Genes: IDH1 or IDH2
   Evidence: PMID 10521434, 15173171

21. MAR04585, EC 1.1.1.42
   H+ + NADPH + oxalosuccinate <=> isocitrate + NADP+  (cytosol)
   Genes: IDH1 or IDH2
   Evidence: PMID 10521434, 16489927, 9866202

22. MAR04458, EC 4.2.1.3
   cis-aconitate + H2O <=> citrate  (mitochondria)
   Genes: ACO2 or ACO1
   Evidence: PMID 15263083, 16511074

23. MAR04145, EC 2.3.3.1, 2.3.3.3
   citrate + CoA + H+ => acetyl-CoA + H2O + OAA  (mitochondria)
   Genes: CS
   Evidence: PMID 12549038 Closed in the default model.

24. MAR04456, EC 4.2.1.3
   citrate <=> isocitrate  (mitochondria)
   Genes: ACO2 or ACO1
   Evidence: PMID 15263083, 16511074

25. MAR03957, EC 1.1.1.41
   isocitrate + NAD+ => AKG + CO2 + NADH  (mitochondria)
   Genes: IDH3G or IDH3B or IDH3A

26. MAR03958, EC 1.1.1.42
   isocitrate + NADP+ => AKG + CO2 + NADPH  (mitochondria)
   Genes: IDH1 or IDH2

27. MAR04586, EC 1.1.1.42
   H+ + NADPH + oxalosuccinate <=> isocitrate + NADP+  (mitochondria)
   Genes: IDH1 or IDH2
   Evidence: PMID 10521434, 16489927, 9866202

28. MAR04588, EC 1.1.1.42
   H+ + NADH + oxalosuccinate <=> isocitrate + NAD+  (mitochondria)
   Genes: IDH1 or IDH2
   Evidence: PMID 10521434, 16489927, 18484410, 9866202

29. MAR04589, EC 4.2.1.3
   cis-aconitate + H2O <=> isocitrate  (mitochondria)
   Genes: ACO2 or ACO1
   Evidence: PMID 15263083, 16511074

30. MAR05294, EC 4.1.-.-
   citrate => acetate + OAA  (mitochondria)
   Genes: CLYBL
   Evidence: PMID 11741334 Closed in the default model.

31. MAR04465, EC 1.1.1.79, 1.1.1.81
   H+ + hydroxypyruvate + NADPH => glycerate + NADP+  (cytosol)
   Genes: GRHPR
   Evidence: PMID 2689175, 4835376, 8120891, 9463747

32. MAR08781
   ATP + glycerate => 2-phospho-D-glycerate + ADP + H+  (cytosol) Closed in the default model.

33. MAR04587, EC 1.1.1.42
   H+ + NADPH + oxalosuccinate <=> isocitrate + NADP+  (peroxisome)
   Genes: IDH1 or IDH2
   Evidence: PMID 10521434, 16489927, 9866202

34. MAR07706, EC 1.1.3.15
   glycolate + O2 => glyoxalate + H2O2  (peroxisome)
   Genes: HAO1 or HAO2 Closed in the default model.

35. MAR07704, EC 1.1.3.15
   glyoxalate + H2O + O2 => H+ + H2O2 + oxalate  (peroxisome)
   Genes: HAO1 or HAO2 Closed in the default model.

36. MAR08772, EC 2.7.1.3
   ATP + D-xylulose => ADP + D-xylulose-1-phosphate + H+  (cytosol)
   Genes: KHK

37. MAR08773, EC 4.1.2.13
   D-xylulose-1-phosphate <=> DHAP + glycolaldehyde  (cytosol)
   Genes: ALDOC or ALDOB or ALDOA or LOC112694756

38. MAR08775, EC 1.2.1.4, 1.2.1.5
   glycolaldehyde + H2O + NAD+ => glycolate + 2 H+ + NADH  (cytosol)
   Genes: ALDH3B1 or ALDH3A2 or ALDH3A1 or ALDH3B2 or ALDH9A1 or ALDH7A1 or ALDH1A3

39. MAR08774
   H+ + hydroxypyruvate => CO2 + glycolaldehyde  (cytosol) Closed in the default model.

40. MAR08777
   H+ + hydroxypyruvate => CO2 + glycolaldehyde  (mitochondria) Closed in the default model.

41. MAR08778, EC 1.2.1.3
   glycolaldehyde + H2O + NAD+ => glycolate + 2 H+ + NADH  (mitochondria)
   Genes: ALDH3A2 or ALDH2 or ALDH1B1 or ALDH9A1 or ALDH7A1 Closed in the default model.

42. MAR08779
   glyoxalate + H+ + NADPH => glycolate + NADP+  (mitochondria)
   Genes: GRHPR

43. MAR08780, EC 1.1.1.27
   glyoxalate + H2O + NAD+ => 2 H+ + NADH + oxalate  (cytosol)
   Genes: LDHB or UEVLD or LDHC or LDHAL6A or LDHD or LDHAL6B

44. MAR08782, EC 1.1.1.79, 1.1.1.81
   H+ + hydroxypyruvate + NADH => glycerate + NAD+  (cytosol)
   Genes: GRHPR

45. Hydroxypyruvate Reductase (NADH), EC 1.1.1.27
   3 H+ + 2 hydroxypyruvate + NADH => NAD+ + 2 (S)-Glycerate  (cytosol)
   Genes: (LDHB and LDHA) or LDHB or LDHA or LDHC or LDHAL6A or LDHD or LDHAL6B
   Evidence: PMID 14635115, 5635456

46. Malate Dehydrogenase, Peroxisomal
   NAD+ + malate <=> H+ + NADH + OAA  (peroxisome)
   Evidence: PMID 17173541

47. Citrate Lyase, EC 4.1.3.6
   citrate => acetate + OAA  (cytosol)
   Genes: CLYBL
   Evidence: PMID 11741334 Closed in the default model.

Subsystem: Tricarboxylic acid cycle and glyoxylate/dicarboxylate metabolism